One subsystem of Prevotella_sp._TF2-5_[PrespTF25_FD]-draft (thh32/MiMiC2), a genome-scale metabolic model of Prevotella sp.: 9 reactions and 3 genes.

1. L-Alanine:2-oxoglutarate aminotransferase, EC 2.6.1.2
   2-Oxoglutarate + L-Alanine <-> L-Glutamate + Pyruvate  (cytosol)
   Genes: scaffold00010_125395_126534

2. L-Aspartate:2-oxoglutarate aminotransferase, EC 2.6.1.1
   2-Oxoglutarate + L-Aspartate <-> L-Glutamate + Oxaloacetate  (cytosol)
   Genes: scaffold00003_276775_275585

3. L-Phenylalanine:2-oxoglutarate aminotransferase, EC 2.6.1.1, 2.6.1.57, 2.6.1.27
   2-Oxoglutarate + L-Phenylalanine <-> L-Glutamate + Phenylpyruvate  (cytosol)
   Genes: scaffold00003_276775_275585

4. L-Tyrosine:2-oxoglutarate aminotransferase, EC 2.6.1.1
   2-Oxoglutarate + L-Tyrosine <-> L-Glutamate + p-hydroxyphenylpyruvate  (cytosol)
   Genes: scaffold00003_276775_275585

5. L-Cysteine:2-oxoglutarate aminotransferase, EC 2.6.1.1
   2-Oxoglutarate + L-Cysteine <-> L-Glutamate + Mercaptopyruvate  (cytosol)
   Genes: scaffold00003_276775_275585

6. L-Cysteate:2-oxoglutarate aminotransferase, EC 2.6.1.1
   2-Oxoglutarate + L-Cysteate <-> L-Glutamate + 3-Sulfopyruvate  (cytosol)
   Genes: scaffold00003_276775_275585

7. 3-Sulfino-L-alanine:2-oxoglutarate aminotransferase, EC 2.6.1.1
   2-Oxoglutarate + 3-Sulfinoalanine <-> L-Glutamate + 3-Sulfinopyruvate  (cytosol)
   Genes: scaffold00003_276775_275585

8. L-erythro-4-Hydroxyglutamate:2-oxoglutarate aminotransferase, EC 2.6.1.1
   2-Oxoglutarate + (2S,4R)-2-amino-4-hydroxypentanedioate <-> L-Glutamate + (2R)-2-hydroxy-4-oxopentanedioate  (cytosol)
   Genes: scaffold00003_276775_275585

9. alanine racemase, EC 5.1.1.1
   L-Alanine <-> D-Alanine  (cytosol)
   Genes: scaffold00001_4353_3271

Subsystem: anaerobic energy metabolism (invertebrates, cytosol)